Starch and sucrose metabolism in Pseudomonas putida KT2440
Subsystem of m9-EX_glc_e:7.44-controlContext_Model (extrevaro/e-merlin), a genome-scale metabolic model of Pseudomonas putida KT2440. It holds 8 reactions and 6 genes.
The model file names no subsystems; reactions are grouped by the subsystem or pathway that their identifiers have in BiGG, VMH, KEGG or MetaCyc, so a group may be only a fragment of its pathway.

reaction | equation | compartment | EC | gene rule | PMID
GLCS3_1: Glycogen synthase  ADPGlc   4 units | 4 ADPglucose C16H23N5O15P2 → 4 ADP C10H12N5O10P2 + 4 H+ + Glycogen 4 units linear glucan | cytosol | - | PP_4050 | -
GLBRAN3: 1 4 alpha glucan branching enzyme  glyg4n   bglyg4n | Glycogen 4 units linear glucan → Branching glycogen 4 units | cytosol | - | PP_4058 | -
GLCP4: Glycogen phosphorylase  4 units | Branching glycogen 4 units + 4 Phosphate → 4 D-Glucose 1-phosphate | cytosol | - | PP_5041 | -
GLDBRAN3: Glycogen debranching enzyme  bglyg4n   glyg4n | Branching glycogen 4 units → Glycogen 4 units linear glucan | cytosol | - | PP_4055 | -
GLCP3: Glycogen phosphorylase  4 units | Glycogen 4 units linear glucan + 4 Phosphate → 4 D-Glucose 1-phosphate | cytosol | - | PP_5041 | -
ISOAML: Isoamylase | Branching glycogen 4 units + H2O → Maltotetraose | cytosol | - | PP_4055 | -
MAK: RXN-12960 | ATP C10H12N5O13P3 + Maltose C12H22O11 → ADP C10H12N5O10P2 + H+ + Alpha-maltose 1-phosphate | cytosol | - | PP_4059 | -
MALTT: Maltosyltransferase  4 units specific | 2 Alpha-maltose 1-phosphate → Glycogen 4 units linear glucan + 2 Phosphate | cytosol | - | PP_4060 | -